# Cardiolipin Biosynthesis CL(18:0/18:4(6Z,9Z,12Z,15Z)/20:4(5Z,8Z,11Z,14Z)/18:4(6Z,9Z,12Z,15Z)) (SMP0650824)

Organism: Rattus norvegicus
Category: Metabolite Pathway / Metabolic

## Summary
Cardiolipin (CL) is an important component of the inner mitochondrial membrane where it constitutes about 20% of the total lipid composition. It is essential for the optimal function of numerous enzymes that are involved in mitochondrial energy metabolism (Wikipedia). Cardiolipin biosynthesis occurs mainly in the mitochondria, but there also exists an alternative synthesis route for CDP-diacylglycerol that takes place in the endoplasmic reticulum. This second route may supplement this pathway. All membrane-localized enzymes are coloured dark green in the image. First, dihydroxyacetone phosphate (or glycerone phosphate) from glycolysis is used by the cytosolic enzyme glycerol-3-phosphate dehydrogenase [NAD(+)] to synthesize sn-glycerol 3-phosphate. Second, the mitochondrial outer membrane enzyme glycerol-3-phosphate acyltransferase esterifies an acyl-group to the sn-1 position of sn-glycerol 3-phosphate to form 1-acyl-sn-glycerol 3-phosphate (lysophosphatidic acid or LPA). Third, the enzyme 1-acyl-sn-glycerol-3-phosphate acyltransferase converts LPA into phosphatidic acid (PA or 1,2-diacyl-sn-glycerol 3-phosphate) by esterifying an acyl-group to the sn-2 position of the glycerol backbone. PA is then transferred to the inner mitochondrial membrane to continue cardiolipin synthesis. Fourth, magnesium-dependent phosphatidate cytidylyltransferase catalyzes the conversion of PA into CDP-diacylglycerol. Fifth, CDP-diacylglycerol--glycerol-3-phosphate 3-phosphatidyltransferase synthesizes phosphatidylglycerophosphate (PGP). Sixth, phosphatidylglycerophosphatase and protein-tyrosine phosphatase dephosphorylates PGP to form phosphatidylglycerol (PG). Last, cardiolipin synthase catalyzes the synthesis of cardiolipin by transferring a phosphatidyl group from a second CDP-diacylglycerol to PG. It requires a divalent metal cation cofactor.

## References
PMID 15057822, PMID 22673903, PMID 15489334, PMID 15632090